# Novobiocin biosynthesis - Escherichia coli O150:H5 SE15 (commensal)
KEGG pathway ese00401
Organism: Escherichia coli O150:H5 SE15 (commensal) (Prokaryotes > Bacteria > Enterobacteria > Escherichia)
Projected from a reference pathway through KEGG orthologs, so not all of it need apply to this organism.
Class: Metabolism > Biosynthesis of other secondary metabolites

## Reactions
- L-Tyrosine <=> 3-(4-Hydroxyphenyl)pyruvate. L-Tyrosine + 2-Oxoglutarate <=> 3-(4-Hydroxyphenyl)pyruvate + L-Glutamate (R00734, EC 2.6.1.1, 2.6.1.57, 2.6.1.9). Catalysed by aspartate aminotransferase: ECSF_0849; histidinol-phosphate aminotransferase: ECSF_1911; aromatic-amino-acid transaminase: ECSF_3915.
- Prephenate => 3-(4-Hydroxyphenyl)pyruvate. Prephenate + NAD+ <=> 3-(4-Hydroxyphenyl)pyruvate + CO2 + NADH + H+ (R01728, EC 1.3.1.12). Catalysed by chorismate mutase / prephenate dehydrogenase: ECSF_2436.
